Pathway: Novobiocin biosynthesis - Rhodopseudomonas palustris CGA009
KEGG pathway rpa00401
Organism: Rhodopseudomonas palustris CGA009 (Prokaryotes > Bacteria > Alphaproteobacteria > Rhodopseudomonas)
Genes are placed on KEGG's reference pathway by orthology. The organism may not use every step.
Class: Metabolism > Biosynthesis of other secondary metabolites

[Reactions]
- L-Tyrosine <=> 3-(4-Hydroxyphenyl)pyruvate. L-Tyrosine + 2-Oxoglutarate <=> 3-(4-Hydroxyphenyl)pyruvate + L-Glutamate (R00734, EC 2.6.1.1, 2.6.1.9). Catalysed by aspartate aminotransferase: TX73_022440; histidinol-phosphate aminotransferase: hisC (TX73_023035).
- Prephenate => 3-(4-Hydroxyphenyl)pyruvate. Prephenate + NAD+ <=> 3-(4-Hydroxyphenyl)pyruvate + CO2 + NADH + H+ (R01728, EC 1.3.1.12). Catalysed by cyclohexadieny/prephenate dehydrogenase: TX73_023040.
